output_orthofinder_from_ec042 (PaulineGHG/aucomana): 4-deoxy-L-threo-hex-4-enopyranuronate degradation
Organism: an organism or community that the file does not name
4 reactions and 4 genes.

1. 2-keto-3-deoxygluconate oxidoreductase
   2-dehydro-3-deoxy-D-gluconate + NAD+ <=> 3-deoxy-D-glycero-2,5-hexodiulosonate + NADH + H+  (cytosol)
   Genes: c3439

2. 5-keto-4-deoxyuronate isomerase
   5-dehydro-4-deoxy-D-glucuronate <=> 3-deoxy-D-glycero-2,5-hexodiulosonate  (cytosol)
   Genes: c3440

3. 2-dehydro-3-deoxygluconokinase
   2-dehydro-3-deoxy-D-gluconate + ATP => H+ + 2-dehydro-3-deoxy-D-gluconate 6-phosphate + ADP  (cytosol)
   Genes: c4337

4. KHG/KDPG aldolase [includes: 4-hydroxy-2-oxoglutarate aldolase; 2 dehydro-3-deoxy-phosphogluconate aldolase]
   2-dehydro-3-deoxy-D-gluconate 6-phosphate => pyruvate + D-glyceraldehyde 3-phosphate  (cytosol)
   Genes: c2263

Genes: c3439, c3440, c4337, c2263